One subsystem of Path2Models BMID000000142337, a genome-scale metabolic model of Pectobacterium carotovorum subsp. carotovorum PCC21: 3 reactions and 4 genes.
The model assigns no subsystems; reactions are grouped by the KEGG pathway of their KEGG reaction, so a group may be only a fragment of its pathway. Arrows are two-way because the pipeline did not curate directions.

reaction | equation | compartment | EC | gene rule | PMID
chorismate hydroxymutase | chorismate(2-) <-> isochorismate(2-) | intracellular | 5.4.4.2, 5.4.99.6 | PCC21_004930 or PCC21_011410 | -
Isochorismate pyruvate-hydrolase | H2O + isochorismate(2-) <-> 2,3-dihydroxy-2,3-dihydrobenzoate + pyruvate | intracellular | 3.3.2.1 | PCC21_004950 | -
2,3-dihydro-2,3-dihydroxybenzoate:NAD+ oxidoreductase | H(+) + NADH(2-) + 2,3-dihydroxybenzoate <-> 2,3-dihydroxy-2,3-dihydrobenzoate + NAD(+) | intracellular | 1.3.1.28 | PCC21_004970 | -

Genes: PCC21_004930, PCC21_011410, PCC21_004970, PCC21_004950

Subsystem: Biosynthesis of siderophore group nonribosomal peptides